Tryptophan metabolism in an organism or community that the file does not name
Subsystem of Anoxybacillus_SEED_model (itsamit/GCM), a genome-scale metabolic model of an organism or community that the file does not name. It holds 5 reactions and 4 genes.
The model file names no subsystems; reactions are grouped by the subsystem or pathway that their identifiers have in BiGG, VMH, KEGG or MetaCyc, so a group may be only a fragment of its pathway.

- H2O + L-Tryptophan -> NH3 + Pyruvate + indol in the cytosol_0. L tryptophan indole lyase deaminating pyruvate forming (EC 4.1.99.1), encoded by fig|6666666.1000596.peg.2043.
- H2O + NADP + 5-(2'-Formylethyl)-4,6-dihydroxypicolinate <-> NADPH + 2 H+ + 5-(2'-Carboxyethyl)-4,6-dihydroxypicolinate in the cytosol_0. rxn03366 (EC 1.2.1.-), encoded by fig|6666666.1000596.peg.622.
- H2O + NAD + 5-(2'-Formylethyl)-4,6-dihydroxypicolinate <-> NADH + 2 H+ + 5-(2'-Carboxyethyl)-4,6-dihydroxypicolinate in the cytosol_0. rxn03365 (EC 1.2.1.-), encoded by fig|6666666.1000596.peg.622.
- H2O + N-Formylkynurenine <-> Formate + H+ + L-Kynurenine in the cytosol_0. N-Formyl-L-kynurenine amidohydrolase (EC 3.5.1.9), encoded by fig|6666666.1000596.peg.2820.
- H2O + Indole-3-acetamide -> NH3 + Indoleacetate in the cytosol_0. Indole-3-acetamide amidohydrolase (EC 3.5.1.4), encoded by fig|6666666.1000596.peg.2064.